A KEGG organism pathway
Organism: Aeromonas hydrophila AL06-06 (Prokaryotes > Bacteria > other Gammaproteobacteria > Aeromonas)
The steps and any description are KEGG's general ones. This genome's genes are matched to them by orthology.
Only part of this genome's gene assignments is listed here.

## Interactions and regulation (reference wiring, genes placed by orthology)
* RY45_15685 [ptsI] activates RY45_11125 [fruB] by phosphorylation.
* RY45_11125 [fruB] activates RY45_11135 [fruA]/RY45_07475 [fruAb] by phosphorylation.
* D-Glucose is linked to the complex of RY45_15690 [crr] + RY45_06270 [ptsG] (relation type not given).
* The complex of RY45_15690 [crr] + RY45_06270 [ptsG] is linked to D-Glucose 6-phosphate (relation type not given).
* D-Mannose is linked to the complex of RY45_11165 [manY] + RY45_11155 [manXa] (relation type not given).
* The complex of RY45_11165 [manY] + RY45_11155 [manXa] is linked to D-Mannose 6-phosphate (relation type not given).
* fruK is linked to beta-D-Fructose 1,6-bisphosphate (relation type not given).
* N-Acetyl-D-glucosamine is linked to RY45_08305 [nagE]/RY45_17275 [nagE] (relation type not given).
* RY45_08305 [nagE]/RY45_17275 [nagE] is linked to N-Acetyl-D-glucosamine 6-phosphate (relation type not given).
* Maltose/D-Glucose is linked to the complex of RY45_07535 [malX] + RY45_15690 [crr] (relation type not given).
* The complex of RY45_07535 [malX] + RY45_15690 [crr] is linked to Maltose 6'-phosphate/D-Glucose 6-phosphate (relation type not given).
* Arbutin/Salicin/Cellobiose is linked to RY45_15690 [crr] (relation type not given).
* RY45_15690 [crr] is linked to Arbutin 6-phosphate/Salicin 6-phosphate/6-Phospho-beta-D-glucosyl-(1,4)-D-glucose (relation type not given).
* N-Acetyl-D-galactosamine is linked to RY45_04535 [agaF] (relation type not given).
* RY45_04535 [agaF] is linked to N-Acetyl-D-galactosamine 6-phosphate (relation type not given).
* D-Galactosamine is linked to RY45_04535 [agaF] (relation type not given).
* RY45_04535 [agaF] is linked to D-Galactosamine 6-phosphate (relation type not given).
* alpha,alpha-Trehalose is linked to the complex of RY45_19770 [treB] + RY45_15690 [crr] (relation type not given).
* The complex of RY45_19770 [treB] + RY45_15690 [crr] is linked to alpha,alpha'-Trehalose 6-phosphate (relation type not given).
* N-Acetylmuramate is linked to the complex of murP + RY45_15690 [crr] (relation type not given).
* The complex of murP + RY45_15690 [crr] is linked to N-Acetylmuramic acid 6-phosphate (relation type not given).
* Mannitol is linked to RY45_03195 [mtlA] (relation type not given).
* RY45_03195 [mtlA] is linked to D-Mannitol 1-phosphate (relation type not given).
* Ascorbate is linked to the complex of RY45_01150 [ulaA] + cmtB + RY45_01155 [ulaB] (relation type not given).
* The complex of RY45_01150 [ulaA] + cmtB + RY45_01155 [ulaB] is linked to L-Ascorbate 6-phosphate (relation type not given).

## Genes
* fruK (RY45_11130): 1-phosphofructokinase [K00882; EC 2.7.1.56]
* RY45_04535: PTS N-acetylgalactosamine transporter subunit IIA [K02744; EC 2.7.1.-]
* RY45_00855: PTS alpha-glucoside transporter subunit IIBC [K02750; EC 2.7.1.208, 2.7.1.-]
* RY45_07475: PTS fructose transporter subunit IIB [K02769; EC 2.7.1.202]
* RY45_11135: PTS fructose transporter subunit IIBC [K02770; EC 2.7.1.202]
* RY45_15690: PTS system glucose-specific transporter subunit IIA [K02777; EC 2.7.1.-]
* RY45_06270: PTS glucose transporter subunit IIBC [K02779; EC 2.7.1.199]
* RY45_07535: PTS maltose transporter subunit IICB [K02791; EC 2.7.1.199, 2.7.1.208]
* RY45_11155: PTS fructose transporter subunit IIA [K02793; EC 2.7.1.191]
* RY45_11165: PTS sorbose transporter subunit IIC [K02795]
* RY45_03195: PTS system mannitol-specific transporter subunit IICBA [K02800; EC 2.7.1.197]
* RY45_08305: PTS glucose transporter subunit IIBC [K02804; EC 2.7.1.193]
* RY45_17275: PTS N-acetylglucosamine transporter subunit IIBC [K02804; EC 2.7.1.193]
* RY45_19770: PTS system trehalose(maltose)-specific transporter subunits IIBC [K02819; EC 2.7.1.201]
* cmtB (RY45_01160): PTS system mannitol-specific transporter subunit IIA [K02821; EC 2.7.1.194]
* RY45_01155: PTS ascorbate transporter subunit IIB [K02822; EC 2.7.1.194]
* RY45_01150: PTS beta-glucoside transporter subunit IIBC [K03475]
* RY45_15685: phosphoenolpyruvate-protein phosphotransferase [K08483; EC 2.7.3.9]
* RY45_03820: phosphoenolpyruvate-protein phosphotransferase [K08484; EC 2.7.3.9]
* RY45_11125: PTS galactitol transporter subunit IIA [K11183; EC 2.7.1.202]
* murP (RY45_02355): PTS system N-acetylmuramic acid transporter subunits IIBC [K11192; EC 2.7.1.192]

The pathway described above: Phosphotransferase system (PTS) - Aeromonas hydrophila AL06-06
KEGG pathway ahh02060
Class: Environmental Information Processing > Membrane transport

The phosphoenolpyruvate (PEP)-dependent phosphotransferase system (PTS) is a major mechanism used by bacteria for uptake of carbohydrates, particularly hexoses, hexitols, and disaccharides, where the source of energy is from PEP. The PTS consists of two general components, enzyme I (EI) and histidine phosphocarrier protein (HPr), and of membrane-bound sugar specific permeases (enzymes II). Each enzyme II (EII) complex consists of one or two hydrophobic integral membrane domains (domains C and D) and two hydrophilic domains (domains A and B). EII complexes may exist as distinct proteins or as a single multidomain protein. The PTS catalyzes the uptake of carbohydrates and their conversion into their respective phosphoesters during transport. There are four successive phosphoryl transfers in the PTS. Initial autophosphorylation of EI, using PEP as a substrate, is followed by transfer of the phosphoryl group from EI to HPr. EIIA catalyzes the self-phosphoryl transfer from HPr after which the phosphoryl group is transferred to histidine or cysteine residues of EIIB. The sugar is transported through the membrane-bound EIIC and is phosphorylated by the appropriate sugar-specific EIIB.
